purine ribonucleosides degradation in an organism or community that the file does not name
Subsystem of MJR8396C (wtscott31/megasphaera-mjr8396c-gem), a genome-scale metabolic model of an organism or community that the file does not name. It holds 16 reactions and 5 genes.

- H2O + H+ + Adenosine => NH3 + Inosine in the cytosol. Adenosine aminohydrolase (EC 3.5.4.4), no gene assigned.
- Phosphate + Inosine <=> Ribose 1-phosphate + HYXN in the cytosol. inosine:phosphate alpha-D-ribosyltransferase (EC 2.4.2.1), encoded by KQ958202_1_50 or KQ958207_1_40.
- Phosphate + Deoxyinosine <=> HYXN + deoxyribose-1-phosphate in the cytosol. Deoxyinosine:orthophosphate ribosyltransferase (EC 2.4.2.2, 2.4.2.4), encoded by KQ958159_1_6 or KQ958202_1_50 or KQ958207_1_40.
- Phosphate + Deoxyguanosine <=> deoxyribose-1-phosphate + Guanine in the cytosol. Deoxyguanosine:orthophosphate ribosyltransferase (EC 2.4.2.2, 2.4.2.4), encoded by KQ958159_1_6 or KQ958202_1_50 or KQ958207_1_40.
- Phosphate + Guanosine <=> Ribose 1-phosphate + Guanine in the cytosol. guanosine:phosphate alpha-D-ribosyltransferase (EC 2.4.2.1), encoded by KQ958202_1_50 or KQ958207_1_40.
- Ribose 1-phosphate <=> ribose-5-phosphate in the cytosol. D-Ribose 1,5-phosphomutase (EC 5.4.2.2), encoded by KQ958159_1_7 or KQ958176_1_2.
- Phosphate + Adenosine <=> Ribose 1-phosphate + Adenine in the cytosol. Adenosine:phosphate alpha-D-ribosyltransferase (EC 2.4.2.1), encoded by KQ958202_1_50 or KQ958207_1_40.
- Phosphate + Deoxyadenosine <=> Adenine + deoxyribose-1-phosphate in the cytosol. Deoxyadenosine:orthophosphate ribosyltransferase (EC 2.4.2.1), encoded by KQ958202_1_50 or KQ958207_1_40.
- Phosphate + Deoxyuridine <=> Uracil + deoxyribose-1-phosphate in the cytosol. deoxyuridine:orthophosphate 2-deoxy-D-ribosyltransferase (EC 2.4.2.2, 2.4.2.4), encoded by KQ958159_1_6 or KQ958202_1_50 or KQ958207_1_40.
- deoxyribose-1-phosphate <=> deoxyribose-5-phosphate in the cytosol. 2-Deoxy-D-ribose 1-phosphate 1,5-phosphomutase (EC 5.4.2.7), encoded by KQ958159_1_7.
- Phosphate + Nebularine <=> Ribose 1-phosphate + Purine in the cytosol. purine-nucleoside:phosphate ribosyltransferase (EC 2.4.2.1), encoded by KQ958202_1_50 or KQ958207_1_40.
- Ribose 1-phosphate <=> alpha-D-Ribose 5-phosphate in the cytosol. D-Ribose 1,5-phosphomutase (EC 5.4.2.2), encoded by KQ958159_1_7 or KQ958176_1_2.
- Phosphate + N-Ribosylnicotinamide => H+ + Ribose 1-phosphate + Nicotinamide in the cytosol. N-Ribosylnicotinamide:orthophosphate ribosyltransferase (EC 2.4.2.1), encoded by KQ958202_1_50 or KQ958207_1_40.
- Phosphate + Nicotinate D-ribonucleoside => H+ + Ribose 1-phosphate + Niacin in the cytosol. Nicotinate D-ribonucleoside:orthophosphate ribosyltransferase (EC 2.4.2.1), encoded by KQ958202_1_50 or KQ958207_1_40.
- Phosphate + Xanthosine => Ribose 1-phosphate + XAN in the cytosol. Xanthosine:orthophosphate ribosyltransferase (EC 2.4.2.1), encoded by KQ958202_1_50 or KQ958207_1_40.
- H2O + H+ + Deoxyadenosine => NH3 + Deoxyinosine in the cytosol. Deoxyadenosine aminohydrolase (EC 3.5.4.4), no gene assigned.